Glyoxylate and dicarboxylate metabolism in Megasphaera sp. UBA1696 (metagenomic species pangenome msp_1365)
Subsystem of Gut microbiome atlas model msp_1365, a genome-scale metabolic model of Megasphaera sp. UBA1696 (metagenomic species pangenome msp_1365). It holds 13 reactions.
The model file names no subsystems; reactions are grouped by the subsystem or pathway that their identifiers have in BiGG, VMH, KEGG or MetaCyc, so a group may be only a fragment of its pathway.

reaction | equation | compartment | EC | gene rule | PMID
(R,R)-Tartrate hydro-lyase | Tartrate -> H2O + Oxaloacetate | cytosol | 4.2.1.32, 4.2.1.81 | - | -
4-Hydroxy-2-oxoglutarate glyoxylate-lyase | 4-Hydroxy-2-oxoglutarate -> Pyruvate + Glyoxalate | cytosol | 4.1.3.16, 4.1.1.3, 4.1.2.14 | - | -
Glycolate:NADP+ oxidoreductase | NADPH + Glyoxalate + H+ -> NADP + Glycolate | cytosol | 1.1.1.79, 1.1.1.26 | - | -
(S)-2-Hydroxy-acid:oxygen 2-oxidoreductase | O2 + Glycolate -> H2O2 + Glyoxalate | cytosol | 1.1.3.15 | - | -
Glycolate:NAD+ oxidoreductase | NADH + Glyoxalate + H+ -> NAD + Glycolate | cytosol | 1.1.1.26, 1.1.1.29 | - | -
Formate:NAD+ oxidoreductase | NAD + Formate -> NADH + CO2 | cytosol | 1.2.1.2 | - | -
glycine synthase | NAD + Glycine + Tetrahydrofolate <-> NADH + CO2 + NH3 + 5-10-Methylenetetrahydrofolate | cytosol | 2.1.2.10 | - | -
2-Phosphoglycolate phosphohydrolase | H2O + 2-Phosphoglycolate -> Phosphate + H+ + Glycolate | cytosol | 3.1.3.18 | - | -
(R)-Glycerate:NAD+ oxidoreductase | NADH + H+ + Tartronate semialdehyde -> NAD + Glycerate | cytosol | 1.1.1.60 | - | -
(R)-Glycerate:NADP+ oxidoreductase | NADPH + H+ + Tartronate semialdehyde -> NADP + Glycerate | cytosol | 1.1.1.60 | - | -
Glycol:NAD+ oxidoreductase | NAD + 1,2-Ethanediol <-> NADH + H+ + Glycolaldehyde | cytosol | 1.1.1.77 | - | -
(R)-3-Hydroxybutanoyl-CoA:NADP+ oxidoreductase | NADPH + H+ + Acetoacetyl-CoA -> NADP + (R)-3-Hydroxybutanoyl-CoA | cytosol | 1.1.1.36 | - | -
(3R)-3-Hydroxybutanoyl-CoA hydro-lyase | (R)-3-Hydroxybutanoyl-CoA <-> H2O + Crotonyl-CoA | cytosol | 4.2.1.55 | - | -